C_comes_ATCC27758 (cumbof/muODE): Exchange and demand reactions
Organism: an organism or community that the file does not name
141 reactions.

Boundary reactions, extracellular space, both ways: H2O; Phosphate; D-Glucose; Mn2+; Zn2+; L-Lysine; Sulfate; L-Proline; Co2+; Ni2+; Thiamin; fe3; H+; Na+; L-Tyrosine; NH3; Ca2+; Cu2+; Fe2+; K+; Cl-; Mg; L-Serine; Acetate; H2S; L-Tryptophan; Chorismate; L-Phenylalanine; PAN; Riboflavin.
Boundary reactions, extracellular space, leaves the system: Glycochenodeoxycholate; Glycine; Chenodiol; Glycocholate; Cholate; L-Glutamate; Heme; L-Aspartate; L-Arginine; L-Glutamine; Ornithine; Glycerol-3-phosphate; D-Ribose; L-Leucine; Galactose; Putrescine; L-Histidine; Xylose; L-Valine; L-Threonine; Maltose; L-Arabinose; Spermidine; L-Isoleucine; Cytidine; Guanosine; L-Alanine; L-Methionine; BIOT; L-Cysteine; Inosine; Adenosine; L-Asparagine; Cd2+; D-Fructose; Fumarate; L-Inositol; LACT; Amylotriose; Molybdate; Puromycin; Succinate; Xanthosine; L-Fucose; Hg2+; kdo2-lipid a; Maltotetraose; Pb; D-Arabinose; Maltoheptaose; TRHL; Maltodextrin; mql7; Menaquinone 7; methymenaquinol 7; methylmenaquinone 7; GABA; D-Mannose; D-Mannitol; Stachyose; Clavulanate; beta-Lactose; Lacto-N-biose; Folate; Maltotridecaose-e0; Maltooctaose-e0; Maltohexaose-e0; Maltoundecaose-e0; starch (n=27, 3xalpha1-6, 23xalpha1-4)-e0; starch (n=19, 3xalpha1-6, 15xalpha1-4)-e0; Cellulose-e0; Xylan-b-1-4-e0; Xylooligo-b-1-4-e0; CO2; O2; 5-Methylthio-D-ribose; Propionate; Urea; (R)-1,2-Propanediol; 1,2-Propanediol; Acetaldehyde; HCN; DMSO; Methyl sulfide; Ethanol; Formaldehyde; D-Glyceraldehyde; H2O2; H2; indol; Nitrous oxide; NO; Propanal; (CH3)3NO; MTTL; Methane; CO; Methanol; N2; hn; n-Butanol; Acetone; 1,3-Propanediol; Skatole; Taurine; Glycogen; NAD; CoA; GTP.
Boundary reactions, cytosol, leaves the system: p-Cresol; Biomass.